Hepatic triacylglycerol lipase (gene LIPC, UniProt P11150, HMDBP00226, locus 15q21-q23); also called HL, Hepatic lipase, Lipase member C (part 27 of 28)

Organism: Homo sapiens

Associated metabolites
TG(18:4(6Z,9Z,12Z,15Z)/18:2(9Z,12Z)/20:4(8Z,11Z,14Z,17Z)); TG(18:4(6Z,9Z,12Z,15Z)/18:2(9Z,12Z)/20:5(5Z,8Z,11Z,14Z,17Z)); TG(18:4(6Z,9Z,12Z,15Z)/18:2(9Z,12Z)/22:5(7Z,10Z,13Z,16Z,19Z)); TG(18:4(6Z,9Z,12Z,15Z)/18:2(9Z,12Z)/22:6(4Z,7Z,10Z,13Z,16Z,19Z)); TG(18:4(6Z,9Z,12Z,15Z)/18:2(9Z,12Z)/O-18:0); TG(18:4(6Z,9Z,12Z,15Z)/18:3(6Z,9Z,12Z)/18:4(6Z,9Z,12Z,15Z)); TG(18:4(6Z,9Z,12Z,15Z)/18:3(6Z,9Z,12Z)/20:4(8Z,11Z,14Z,17Z)); TG(18:4(6Z,9Z,12Z,15Z)/18:3(6Z,9Z,12Z)/20:5(5Z,8Z,11Z,14Z,17Z)); TG(18:4(6Z,9Z,12Z,15Z)/18:3(6Z,9Z,12Z)/22:5(7Z,10Z,13Z,16Z,19Z)); TG(18:4(6Z,9Z,12Z,15Z)/18:3(6Z,9Z,12Z)/22:6(4Z,7Z,10Z,13Z,16Z,19Z)); TG(18:4(6Z,9Z,12Z,15Z)/18:3(6Z,9Z,12Z)/O-18:0); TG(18:4(6Z,9Z,12Z,15Z)/20:2n6/18:4(6Z,9Z,12Z,15Z)); TG(18:4(6Z,9Z,12Z,15Z)/20:2n6/20:4(8Z,11Z,14Z,17Z)); TG(18:4(6Z,9Z,12Z,15Z)/20:2n6/20:5(5Z,8Z,11Z,14Z,17Z)); TG(18:4(6Z,9Z,12Z,15Z)/20:2n6/22:5(7Z,10Z,13Z,16Z,19Z)); TG(18:4(6Z,9Z,12Z,15Z)/20:2n6/22:6(4Z,7Z,10Z,13Z,16Z,19Z)); TG(18:4(6Z,9Z,12Z,15Z)/20:2n6/O-18:0); TG(18:4(6Z,9Z,12Z,15Z)/20:3n6/18:4(6Z,9Z,12Z,15Z)); TG(18:4(6Z,9Z,12Z,15Z)/20:3n6/20:4(8Z,11Z,14Z,17Z)); TG(18:4(6Z,9Z,12Z,15Z)/20:3n6/20:5(5Z,8Z,11Z,14Z,17Z)); TG(18:4(6Z,9Z,12Z,15Z)/20:3n6/22:5(7Z,10Z,13Z,16Z,19Z)); TG(18:4(6Z,9Z,12Z,15Z)/20:3n6/22:6(4Z,7Z,10Z,13Z,16Z,19Z)); TG(18:4(6Z,9Z,12Z,15Z)/20:3n6/O-18:0); TG(18:4(6Z,9Z,12Z,15Z)/20:4(5Z,8Z,11Z,14Z)/18:4(6Z,9Z,12Z,15Z)); TG(18:4(6Z,9Z,12Z,15Z)/20:4(5Z,8Z,11Z,14Z)/20:4(8Z,11Z,14Z,17Z)); TG(18:4(6Z,9Z,12Z,15Z)/20:4(5Z,8Z,11Z,14Z)/20:5(5Z,8Z,11Z,14Z,17Z)); TG(18:4(6Z,9Z,12Z,15Z)/20:4(5Z,8Z,11Z,14Z)/22:5(7Z,10Z,13Z,16Z,19Z)); TG(18:4(6Z,9Z,12Z,15Z)/20:4(5Z,8Z,11Z,14Z)/22:6(4Z,7Z,10Z,13Z,16Z,19Z)); TG(18:4(6Z,9Z,12Z,15Z)/20:4(5Z,8Z,11Z,14Z)/O-18:0); TG(18:4(6Z,9Z,12Z,15Z)/22:2(13Z,16Z)/18:4(6Z,9Z,12Z,15Z)); TG(18:4(6Z,9Z,12Z,15Z)/22:2(13Z,16Z)/20:4(8Z,11Z,14Z,17Z)); TG(18:4(6Z,9Z,12Z,15Z)/22:2(13Z,16Z)/20:5(5Z,8Z,11Z,14Z,17Z)); TG(18:4(6Z,9Z,12Z,15Z)/22:2(13Z,16Z)/22:5(7Z,10Z,13Z,16Z,19Z)); TG(18:4(6Z,9Z,12Z,15Z)/22:2(13Z,16Z)/22:6(4Z,7Z,10Z,13Z,16Z,19Z)); TG(18:4(6Z,9Z,12Z,15Z)/22:2(13Z,16Z)/O-18:0); TG(18:4(6Z,9Z,12Z,15Z)/22:4(7Z,10Z,13Z,16Z)/18:4(6Z,9Z,12Z,15Z)); TG(18:4(6Z,9Z,12Z,15Z)/22:4(7Z,10Z,13Z,16Z)/20:4(8Z,11Z,14Z,17Z)); TG(18:4(6Z,9Z,12Z,15Z)/22:4(7Z,10Z,13Z,16Z)/20:5(5Z,8Z,11Z,14Z,17Z)); TG(18:4(6Z,9Z,12Z,15Z)/22:4(7Z,10Z,13Z,16Z)/22:5(7Z,10Z,13Z,16Z,19Z)); TG(18:4(6Z,9Z,12Z,15Z)/22:4(7Z,10Z,13Z,16Z)/22:6(4Z,7Z,10Z,13Z,16Z,19Z)); TG(18:4(6Z,9Z,12Z,15Z)/22:4(7Z,10Z,13Z,16Z)/O-18:0); TG(18:4(6Z,9Z,12Z,15Z)/22:5(4Z,7Z,10Z,13Z,16Z)/18:4(6Z,9Z,12Z,15Z)); TG(18:4(6Z,9Z,12Z,15Z)/22:5(4Z,7Z,10Z,13Z,16Z)/20:4(8Z,11Z,14Z,17Z)); TG(18:4(6Z,9Z,12Z,15Z)/22:5(4Z,7Z,10Z,13Z,16Z)/20:5(5Z,8Z,11Z,14Z,17Z)); TG(18:4(6Z,9Z,12Z,15Z)/22:5(4Z,7Z,10Z,13Z,16Z)/22:5(7Z,10Z,13Z,16Z,19Z)); TG(18:4(6Z,9Z,12Z,15Z)/22:5(4Z,7Z,10Z,13Z,16Z)/22:6(4Z,7Z,10Z,13Z,16Z,19Z)); TG(18:4(6Z,9Z,12Z,15Z)/22:5(4Z,7Z,10Z,13Z,16Z)/O-18:0); TG(18:4(6Z,9Z,12Z,15Z)/18:3(9Z,12Z,15Z)/18:4(6Z,9Z,12Z,15Z)); TG(18:4(6Z,9Z,12Z,15Z)/18:3(9Z,12Z,15Z)/20:4(8Z,11Z,14Z,17Z)); TG(18:4(6Z,9Z,12Z,15Z)/18:3(9Z,12Z,15Z)/20:5(5Z,8Z,11Z,14Z,17Z)); TG(18:4(6Z,9Z,12Z,15Z)/18:3(9Z,12Z,15Z)/22:5(7Z,10Z,13Z,16Z,19Z)); TG(18:4(6Z,9Z,12Z,15Z)/18:3(9Z,12Z,15Z)/22:6(4Z,7Z,10Z,13Z,16Z,19Z)); TG(18:4(6Z,9Z,12Z,15Z)/18:3(9Z,12Z,15Z)/O-18:0); TG(18:4(6Z,9Z,12Z,15Z)/18:4(6Z,9Z,12Z,15Z)/18:4(6Z,9Z,12Z,15Z)); TG(18:4(6Z,9Z,12Z,15Z)/18:4(6Z,9Z,12Z,15Z)/20:4(8Z,11Z,14Z,17Z)); TG(18:4(6Z,9Z,12Z,15Z)/18:4(6Z,9Z,12Z,15Z)/20:5(5Z,8Z,11Z,14Z,17Z)); TG(18:4(6Z,9Z,12Z,15Z)/18:4(6Z,9Z,12Z,15Z)/22:5(7Z,10Z,13Z,16Z,19Z)); TG(18:4(6Z,9Z,12Z,15Z)/18:4(6Z,9Z,12Z,15Z)/22:6(4Z,7Z,10Z,13Z,16Z,19Z)); TG(18:4(6Z,9Z,12Z,15Z)/18:4(6Z,9Z,12Z,15Z)/O-18:0); TG(18:4(6Z,9Z,12Z,15Z)/20:4(8Z,11Z,14Z,17Z)/18:4(6Z,9Z,12Z,15Z)); TG(18:4(6Z,9Z,12Z,15Z)/20:4(8Z,11Z,14Z,17Z)/20:4(8Z,11Z,14Z,17Z)); TG(18:4(6Z,9Z,12Z,15Z)/20:4(8Z,11Z,14Z,17Z)/20:5(5Z,8Z,11Z,14Z,17Z)); TG(18:4(6Z,9Z,12Z,15Z)/20:4(8Z,11Z,14Z,17Z)/22:5(7Z,10Z,13Z,16Z,19Z)); TG(18:4(6Z,9Z,12Z,15Z)/20:4(8Z,11Z,14Z,17Z)/22:6(4Z,7Z,10Z,13Z,16Z,19Z)); TG(18:4(6Z,9Z,12Z,15Z)/20:4(8Z,11Z,14Z,17Z)/O-18:0); TG(18:4(6Z,9Z,12Z,15Z)/20:5(5Z,8Z,11Z,14Z,17Z)/18:4(6Z,9Z,12Z,15Z)); TG(18:4(6Z,9Z,12Z,15Z)/20:5(5Z,8Z,11Z,14Z,17Z)/20:4(8Z,11Z,14Z,17Z)); TG(18:4(6Z,9Z,12Z,15Z)/20:5(5Z,8Z,11Z,14Z,17Z)/20:5(5Z,8Z,11Z,14Z,17Z)); TG(18:4(6Z,9Z,12Z,15Z)/20:5(5Z,8Z,11Z,14Z,17Z)/22:5(7Z,10Z,13Z,16Z,19Z)); TG(18:4(6Z,9Z,12Z,15Z)/20:5(5Z,8Z,11Z,14Z,17Z)/22:6(4Z,7Z,10Z,13Z,16Z,19Z)); TG(18:4(6Z,9Z,12Z,15Z)/20:5(5Z,8Z,11Z,14Z,17Z)/O-18:0); TG(18:4(6Z,9Z,12Z,15Z)/22:5(7Z,10Z,13Z,16Z,19Z)/18:4(6Z,9Z,12Z,15Z)); TG(18:4(6Z,9Z,12Z,15Z)/22:5(7Z,10Z,13Z,16Z,19Z)/20:4(8Z,11Z,14Z,17Z)); TG(18:4(6Z,9Z,12Z,15Z)/22:5(7Z,10Z,13Z,16Z,19Z)/20:5(5Z,8Z,11Z,14Z,17Z)); TG(18:4(6Z,9Z,12Z,15Z)/22:5(7Z,10Z,13Z,16Z,19Z)/22:5(7Z,10Z,13Z,16Z,19Z)); TG(18:4(6Z,9Z,12Z,15Z)/22:5(7Z,10Z,13Z,16Z,19Z)/22:6(4Z,7Z,10Z,13Z,16Z,19Z)); TG(18:4(6Z,9Z,12Z,15Z)/22:5(7Z,10Z,13Z,16Z,19Z)/O-18:0); TG(18:4(6Z,9Z,12Z,15Z)/22:6(4Z,7Z,10Z,13Z,16Z,19Z)/18:4(6Z,9Z,12Z,15Z)); TG(18:4(6Z,9Z,12Z,15Z)/22:6(4Z,7Z,10Z,13Z,16Z,19Z)/20:4(8Z,11Z,14Z,17Z)); TG(18:4(6Z,9Z,12Z,15Z)/22:6(4Z,7Z,10Z,13Z,16Z,19Z)/20:5(5Z,8Z,11Z,14Z,17Z)); TG(18:4(6Z,9Z,12Z,15Z)/22:6(4Z,7Z,10Z,13Z,16Z,19Z)/22:5(7Z,10Z,13Z,16Z,19Z)); TG(18:4(6Z,9Z,12Z,15Z)/22:6(4Z,7Z,10Z,13Z,16Z,19Z)/22:6(4Z,7Z,10Z,13Z,16Z,19Z)); TG(18:4(6Z,9Z,12Z,15Z)/22:6(4Z,7Z,10Z,13Z,16Z,19Z)/O-18:0); TG(18:4(6Z,9Z,12Z,15Z)/O-18:0/18:4(6Z,9Z,12Z,15Z)); TG(18:4(6Z,9Z,12Z,15Z)/O-18:0/20:4(8Z,11Z,14Z,17Z)); TG(18:4(6Z,9Z,12Z,15Z)/O-18:0/20:5(5Z,8Z,11Z,14Z,17Z)); TG(18:4(6Z,9Z,12Z,15Z)/O-18:0/22:5(7Z,10Z,13Z,16Z,19Z)); TG(18:4(6Z,9Z,12Z,15Z)/O-18:0/22:6(4Z,7Z,10Z,13Z,16Z,19Z)); TG(20:4(8Z,11Z,14Z,17Z)/14:0/20:4(8Z,11Z,14Z,17Z)); TG(20:4(8Z,11Z,14Z,17Z)/14:0/20:5(5Z,8Z,11Z,14Z,17Z)); TG(20:4(8Z,11Z,14Z,17Z)/14:0/22:5(7Z,10Z,13Z,16Z,19Z)); TG(20:4(8Z,11Z,14Z,17Z)/14:0/22:6(4Z,7Z,10Z,13Z,16Z,19Z)); TG(20:4(8Z,11Z,14Z,17Z)/14:0/O-18:0); TG(20:4(8Z,11Z,14Z,17Z)/15:0/20:4(8Z,11Z,14Z,17Z)); TG(20:4(8Z,11Z,14Z,17Z)/15:0/20:5(5Z,8Z,11Z,14Z,17Z)); TG(20:4(8Z,11Z,14Z,17Z)/15:0/22:5(7Z,10Z,13Z,16Z,19Z)); TG(20:4(8Z,11Z,14Z,17Z)/15:0/22:6(4Z,7Z,10Z,13Z,16Z,19Z)); TG(20:4(8Z,11Z,14Z,17Z)/15:0/O-18:0); TG(20:4(8Z,11Z,14Z,17Z)/16:0/20:4(8Z,11Z,14Z,17Z)); TG(20:4(8Z,11Z,14Z,17Z)/16:0/20:5(5Z,8Z,11Z,14Z,17Z)); TG(20:4(8Z,11Z,14Z,17Z)/16:0/22:5(7Z,10Z,13Z,16Z,19Z)); TG(20:4(8Z,11Z,14Z,17Z)/16:0/22:6(4Z,7Z,10Z,13Z,16Z,19Z)); TG(20:4(8Z,11Z,14Z,17Z)/16:0/O-18:0); TG(20:4(8Z,11Z,14Z,17Z)/18:0/20:4(8Z,11Z,14Z,17Z)); TG(20:4(8Z,11Z,14Z,17Z)/18:0/20:5(5Z,8Z,11Z,14Z,17Z)); TG(20:4(8Z,11Z,14Z,17Z)/18:0/22:5(7Z,10Z,13Z,16Z,19Z)); TG(20:4(8Z,11Z,14Z,17Z)/18:0/22:6(4Z,7Z,10Z,13Z,16Z,19Z)); TG(20:4(8Z,11Z,14Z,17Z)/18:0/O-18:0); TG(20:4(8Z,11Z,14Z,17Z)/20:0/20:4(8Z,11Z,14Z,17Z)); TG(20:4(8Z,11Z,14Z,17Z)/20:0/20:5(5Z,8Z,11Z,14Z,17Z)); TG(20:4(8Z,11Z,14Z,17Z)/20:0/22:5(7Z,10Z,13Z,16Z,19Z)); TG(20:4(8Z,11Z,14Z,17Z)/20:0/22:6(4Z,7Z,10Z,13Z,16Z,19Z)); TG(20:4(8Z,11Z,14Z,17Z)/20:0/O-18:0); TG(20:4(8Z,11Z,14Z,17Z)/22:0/20:4(8Z,11Z,14Z,17Z)); TG(20:4(8Z,11Z,14Z,17Z)/22:0/20:5(5Z,8Z,11Z,14Z,17Z)); TG(20:4(8Z,11Z,14Z,17Z)/22:0/22:5(7Z,10Z,13Z,16Z,19Z)); TG(20:4(8Z,11Z,14Z,17Z)/22:0/22:6(4Z,7Z,10Z,13Z,16Z,19Z)); TG(20:4(8Z,11Z,14Z,17Z)/22:0/O-18:0); TG(20:4(8Z,11Z,14Z,17Z)/24:0/20:4(8Z,11Z,14Z,17Z)); TG(20:4(8Z,11Z,14Z,17Z)/24:0/20:5(5Z,8Z,11Z,14Z,17Z)); TG(20:4(8Z,11Z,14Z,17Z)/24:0/22:5(7Z,10Z,13Z,16Z,19Z)); TG(20:4(8Z,11Z,14Z,17Z)/24:0/22:6(4Z,7Z,10Z,13Z,16Z,19Z)); TG(20:4(8Z,11Z,14Z,17Z)/24:0/O-18:0); TG(20:4(8Z,11Z,14Z,17Z)/14:1(9Z)/20:4(8Z,11Z,14Z,17Z)); TG(20:4(8Z,11Z,14Z,17Z)/14:1(9Z)/20:5(5Z,8Z,11Z,14Z,17Z)); TG(20:4(8Z,11Z,14Z,17Z)/14:1(9Z)/22:5(7Z,10Z,13Z,16Z,19Z)); TG(20:4(8Z,11Z,14Z,17Z)/14:1(9Z)/22:6(4Z,7Z,10Z,13Z,16Z,19Z)); TG(20:4(8Z,11Z,14Z,17Z)/14:1(9Z)/O-18:0); TG(20:4(8Z,11Z,14Z,17Z)/16:1(9Z)/20:4(8Z,11Z,14Z,17Z)); TG(20:4(8Z,11Z,14Z,17Z)/16:1(9Z)/20:5(5Z,8Z,11Z,14Z,17Z)); TG(20:4(8Z,11Z,14Z,17Z)/16:1(9Z)/22:5(7Z,10Z,13Z,16Z,19Z)); TG(20:4(8Z,11Z,14Z,17Z)/16:1(9Z)/22:6(4Z,7Z,10Z,13Z,16Z,19Z)); TG(20:4(8Z,11Z,14Z,17Z)/16:1(9Z)/O-18:0); TG(20:4(8Z,11Z,14Z,17Z)/18:1(11Z)/20:4(8Z,11Z,14Z,17Z)); TG(20:4(8Z,11Z,14Z,17Z)/18:1(11Z)/20:5(5Z,8Z,11Z,14Z,17Z)); TG(20:4(8Z,11Z,14Z,17Z)/18:1(11Z)/22:5(7Z,10Z,13Z,16Z,19Z)); TG(20:4(8Z,11Z,14Z,17Z)/18:1(11Z)/22:6(4Z,7Z,10Z,13Z,16Z,19Z)); TG(20:4(8Z,11Z,14Z,17Z)/18:1(11Z)/O-18:0); TG(20:4(8Z,11Z,14Z,17Z)/18:1(9Z)/20:4(8Z,11Z,14Z,17Z)); TG(20:4(8Z,11Z,14Z,17Z)/18:1(9Z)/20:5(5Z,8Z,11Z,14Z,17Z)); TG(20:4(8Z,11Z,14Z,17Z)/18:1(9Z)/22:5(7Z,10Z,13Z,16Z,19Z)); TG(20:4(8Z,11Z,14Z,17Z)/18:1(9Z)/22:6(4Z,7Z,10Z,13Z,16Z,19Z)); TG(20:4(8Z,11Z,14Z,17Z)/18:1(9Z)/O-18:0); TG(20:4(8Z,11Z,14Z,17Z)/20:1(11Z)/20:4(8Z,11Z,14Z,17Z)); TG(20:4(8Z,11Z,14Z,17Z)/20:1(11Z)/20:5(5Z,8Z,11Z,14Z,17Z)); TG(20:4(8Z,11Z,14Z,17Z)/20:1(11Z)/22:5(7Z,10Z,13Z,16Z,19Z)); TG(20:4(8Z,11Z,14Z,17Z)/20:1(11Z)/22:6(4Z,7Z,10Z,13Z,16Z,19Z)); TG(20:4(8Z,11Z,14Z,17Z)/20:1(11Z)/O-18:0); TG(20:4(8Z,11Z,14Z,17Z)/20:3(5Z,8Z,11Z)/20:4(8Z,11Z,14Z,17Z)); TG(20:4(8Z,11Z,14Z,17Z)/20:3(5Z,8Z,11Z)/20:5(5Z,8Z,11Z,14Z,17Z)); TG(20:4(8Z,11Z,14Z,17Z)/20:3(5Z,8Z,11Z)/22:5(7Z,10Z,13Z,16Z,19Z)); TG(20:4(8Z,11Z,14Z,17Z)/20:3(5Z,8Z,11Z)/22:6(4Z,7Z,10Z,13Z,16Z,19Z)); TG(20:4(8Z,11Z,14Z,17Z)/20:3(5Z,8Z,11Z)/O-18:0); TG(20:4(8Z,11Z,14Z,17Z)/22:1(13Z)/20:4(8Z,11Z,14Z,17Z)); TG(20:4(8Z,11Z,14Z,17Z)/22:1(13Z)/20:5(5Z,8Z,11Z,14Z,17Z)); TG(20:4(8Z,11Z,14Z,17Z)/22:1(13Z)/22:5(7Z,10Z,13Z,16Z,19Z)); TG(20:4(8Z,11Z,14Z,17Z)/22:1(13Z)/22:6(4Z,7Z,10Z,13Z,16Z,19Z)); TG(20:4(8Z,11Z,14Z,17Z)/22:1(13Z)/O-18:0); TG(20:4(8Z,11Z,14Z,17Z)/24:1(15Z)/20:4(8Z,11Z,14Z,17Z)); TG(20:4(8Z,11Z,14Z,17Z)/24:1(15Z)/20:5(5Z,8Z,11Z,14Z,17Z)); TG(20:4(8Z,11Z,14Z,17Z)/24:1(15Z)/22:5(7Z,10Z,13Z,16Z,19Z)); TG(20:4(8Z,11Z,14Z,17Z)/24:1(15Z)/22:6(4Z,7Z,10Z,13Z,16Z,19Z)); TG(20:4(8Z,11Z,14Z,17Z)/24:1(15Z)/O-18:0); TG(20:4(8Z,11Z,14Z,17Z)/18:2(9Z,12Z)/20:4(8Z,11Z,14Z,17Z)); TG(20:4(8Z,11Z,14Z,17Z)/18:2(9Z,12Z)/20:5(5Z,8Z,11Z,14Z,17Z)); TG(20:4(8Z,11Z,14Z,17Z)/18:2(9Z,12Z)/22:5(7Z,10Z,13Z,16Z,19Z)); TG(20:4(8Z,11Z,14Z,17Z)/18:2(9Z,12Z)/22:6(4Z,7Z,10Z,13Z,16Z,19Z)); TG(20:4(8Z,11Z,14Z,17Z)/18:2(9Z,12Z)/O-18:0); TG(20:4(8Z,11Z,14Z,17Z)/18:3(6Z,9Z,12Z)/20:4(8Z,11Z,14Z,17Z)); TG(20:4(8Z,11Z,14Z,17Z)/18:3(6Z,9Z,12Z)/20:5(5Z,8Z,11Z,14Z,17Z)); TG(20:4(8Z,11Z,14Z,17Z)/18:3(6Z,9Z,12Z)/22:5(7Z,10Z,13Z,16Z,19Z)); TG(20:4(8Z,11Z,14Z,17Z)/18:3(6Z,9Z,12Z)/22:6(4Z,7Z,10Z,13Z,16Z,19Z)); TG(20:4(8Z,11Z,14Z,17Z)/18:3(6Z,9Z,12Z)/O-18:0); TG(20:4(8Z,11Z,14Z,17Z)/20:2n6/20:4(8Z,11Z,14Z,17Z)); TG(20:4(8Z,11Z,14Z,17Z)/20:2n6/20:5(5Z,8Z,11Z,14Z,17Z)); TG(20:4(8Z,11Z,14Z,17Z)/20:2n6/22:5(7Z,10Z,13Z,16Z,19Z)); TG(20:4(8Z,11Z,14Z,17Z)/20:2n6/22:6(4Z,7Z,10Z,13Z,16Z,19Z)); TG(20:4(8Z,11Z,14Z,17Z)/20:2n6/O-18:0); TG(20:4(8Z,11Z,14Z,17Z)/20:3n6/20:4(8Z,11Z,14Z,17Z)); TG(20:4(8Z,11Z,14Z,17Z)/20:3n6/20:5(5Z,8Z,11Z,14Z,17Z)); TG(20:4(8Z,11Z,14Z,17Z)/20:3n6/22:5(7Z,10Z,13Z,16Z,19Z)); TG(20:4(8Z,11Z,14Z,17Z)/20:3n6/22:6(4Z,7Z,10Z,13Z,16Z,19Z)); TG(20:4(8Z,11Z,14Z,17Z)/20:3n6/O-18:0); TG(20:4(8Z,11Z,14Z,17Z)/20:4(5Z,8Z,11Z,14Z)/20:4(8Z,11Z,14Z,17Z)); TG(20:4(8Z,11Z,14Z,17Z)/20:4(5Z,8Z,11Z,14Z)/20:5(5Z,8Z,11Z,14Z,17Z)); TG(20:4(8Z,11Z,14Z,17Z)/20:4(5Z,8Z,11Z,14Z)/22:5(7Z,10Z,13Z,16Z,19Z)); TG(20:4(8Z,11Z,14Z,17Z)/20:4(5Z,8Z,11Z,14Z)/22:6(4Z,7Z,10Z,13Z,16Z,19Z)); TG(20:4(8Z,11Z,14Z,17Z)/20:4(5Z,8Z,11Z,14Z)/O-18:0); TG(20:4(8Z,11Z,14Z,17Z)/22:2(13Z,16Z)/20:4(8Z,11Z,14Z,17Z)); TG(20:4(8Z,11Z,14Z,17Z)/22:2(13Z,16Z)/20:5(5Z,8Z,11Z,14Z,17Z)); TG(20:4(8Z,11Z,14Z,17Z)/22:2(13Z,16Z)/22:5(7Z,10Z,13Z,16Z,19Z)); TG(20:4(8Z,11Z,14Z,17Z)/22:2(13Z,16Z)/22:6(4Z,7Z,10Z,13Z,16Z,19Z)); TG(20:4(8Z,11Z,14Z,17Z)/22:2(13Z,16Z)/O-18:0); TG(20:4(8Z,11Z,14Z,17Z)/22:4(7Z,10Z,13Z,16Z)/20:4(8Z,11Z,14Z,17Z)); TG(20:4(8Z,11Z,14Z,17Z)/22:4(7Z,10Z,13Z,16Z)/20:5(5Z,8Z,11Z,14Z,17Z)); TG(20:4(8Z,11Z,14Z,17Z)/22:4(7Z,10Z,13Z,16Z)/22:5(7Z,10Z,13Z,16Z,19Z)); TG(20:4(8Z,11Z,14Z,17Z)/22:4(7Z,10Z,13Z,16Z)/22:6(4Z,7Z,10Z,13Z,16Z,19Z)); TG(20:4(8Z,11Z,14Z,17Z)/22:4(7Z,10Z,13Z,16Z)/O-18:0); TG(20:4(8Z,11Z,14Z,17Z)/22:5(4Z,7Z,10Z,13Z,16Z)/20:4(8Z,11Z,14Z,17Z)); TG(20:4(8Z,11Z,14Z,17Z)/22:5(4Z,7Z,10Z,13Z,16Z)/20:5(5Z,8Z,11Z,14Z,17Z)); TG(20:4(8Z,11Z,14Z,17Z)/22:5(4Z,7Z,10Z,13Z,16Z)/22:5(7Z,10Z,13Z,16Z,19Z)); TG(20:4(8Z,11Z,14Z,17Z)/22:5(4Z,7Z,10Z,13Z,16Z)/22:6(4Z,7Z,10Z,13Z,16Z,19Z)); TG(20:4(8Z,11Z,14Z,17Z)/22:5(4Z,7Z,10Z,13Z,16Z)/O-18:0); TG(20:4(8Z,11Z,14Z,17Z)/18:3(9Z,12Z,15Z)/20:4(8Z,11Z,14Z,17Z)); TG(20:4(8Z,11Z,14Z,17Z)/18:3(9Z,12Z,15Z)/20:5(5Z,8Z,11Z,14Z,17Z)); TG(20:4(8Z,11Z,14Z,17Z)/18:3(9Z,12Z,15Z)/22:5(7Z,10Z,13Z,16Z,19Z)); TG(20:4(8Z,11Z,14Z,17Z)/18:3(9Z,12Z,15Z)/22:6(4Z,7Z,10Z,13Z,16Z,19Z)); TG(20:4(8Z,11Z,14Z,17Z)/18:3(9Z,12Z,15Z)/O-18:0); TG(20:4(8Z,11Z,14Z,17Z)/18:4(6Z,9Z,12Z,15Z)/20:4(8Z,11Z,14Z,17Z)); TG(20:4(8Z,11Z,14Z,17Z)/18:4(6Z,9Z,12Z,15Z)/20:5(5Z,8Z,11Z,14Z,17Z)); TG(20:4(8Z,11Z,14Z,17Z)/18:4(6Z,9Z,12Z,15Z)/22:5(7Z,10Z,13Z,16Z,19Z)); TG(20:4(8Z,11Z,14Z,17Z)/18:4(6Z,9Z,12Z,15Z)/22:6(4Z,7Z,10Z,13Z,16Z,19Z)); TG(20:4(8Z,11Z,14Z,17Z)/18:4(6Z,9Z,12Z,15Z)/O-18:0); TG(20:4(8Z,11Z,14Z,17Z)/20:4(8Z,11Z,14Z,17Z)/20:4(8Z,11Z,14Z,17Z)); TG(20:4(8Z,11Z,14Z,17Z)/20:4(8Z,11Z,14Z,17Z)/20:5(5Z,8Z,11Z,14Z,17Z)); TG(20:4(8Z,11Z,14Z,17Z)/20:4(8Z,11Z,14Z,17Z)/22:5(7Z,10Z,13Z,16Z,19Z)); TG(20:4(8Z,11Z,14Z,17Z)/20:4(8Z,11Z,14Z,17Z)/22:6(4Z,7Z,10Z,13Z,16Z,19Z)); TG(20:4(8Z,11Z,14Z,17Z)/20:4(8Z,11Z,14Z,17Z)/O-18:0); TG(20:4(8Z,11Z,14Z,17Z)/20:5(5Z,8Z,11Z,14Z,17Z)/20:4(8Z,11Z,14Z,17Z)); TG(20:4(8Z,11Z,14Z,17Z)/20:5(5Z,8Z,11Z,14Z,17Z)/20:5(5Z,8Z,11Z,14Z,17Z)); TG(20:4(8Z,11Z,14Z,17Z)/20:5(5Z,8Z,11Z,14Z,17Z)/22:5(7Z,10Z,13Z,16Z,19Z)); TG(20:4(8Z,11Z,14Z,17Z)/20:5(5Z,8Z,11Z,14Z,17Z)/22:6(4Z,7Z,10Z,13Z,16Z,19Z)); TG(20:4(8Z,11Z,14Z,17Z)/20:5(5Z,8Z,11Z,14Z,17Z)/O-18:0); TG(20:4(8Z,11Z,14Z,17Z)/22:5(7Z,10Z,13Z,16Z,19Z)/20:4(8Z,11Z,14Z,17Z)); TG(20:4(8Z,11Z,14Z,17Z)/22:5(7Z,10Z,13Z,16Z,19Z)/20:5(5Z,8Z,11Z,14Z,17Z)); TG(20:4(8Z,11Z,14Z,17Z)/22:5(7Z,10Z,13Z,16Z,19Z)/22:5(7Z,10Z,13Z,16Z,19Z)); TG(20:4(8Z,11Z,14Z,17Z)/22:5(7Z,10Z,13Z,16Z,19Z)/22:6(4Z,7Z,10Z,13Z,16Z,19Z)); TG(20:4(8Z,11Z,14Z,17Z)/22:5(7Z,10Z,13Z,16Z,19Z)/O-18:0); TG(20:4(8Z,11Z,14Z,17Z)/22:6(4Z,7Z,10Z,13Z,16Z,19Z)/20:4(8Z,11Z,14Z,17Z)); TG(20:4(8Z,11Z,14Z,17Z)/22:6(4Z,7Z,10Z,13Z,16Z,19Z)/20:5(5Z,8Z,11Z,14Z,17Z)); TG(20:4(8Z,11Z,14Z,17Z)/22:6(4Z,7Z,10Z,13Z,16Z,19Z)/22:5(7Z,10Z,13Z,16Z,19Z)); TG(20:4(8Z,11Z,14Z,17Z)/22:6(4Z,7Z,10Z,13Z,16Z,19Z)/22:6(4Z,7Z,10Z,13Z,16Z,19Z)); TG(20:4(8Z,11Z,14Z,17Z)/22:6(4Z,7Z,10Z,13Z,16Z,19Z)/O-18:0); TG(20:4(8Z,11Z,14Z,17Z)/O-18:0/20:4(8Z,11Z,14Z,17Z)); TG(20:4(8Z,11Z,14Z,17Z)/O-18:0/20:5(5Z,8Z,11Z,14Z,17Z)); TG(20:4(8Z,11Z,14Z,17Z)/O-18:0/22:5(7Z,10Z,13Z,16Z,19Z)); TG(20:4(8Z,11Z,14Z,17Z)/O-18:0/22:6(4Z,7Z,10Z,13Z,16Z,19Z)); TG(20:5(5Z,8Z,11Z,14Z,17Z)/14:0/20:5(5Z,8Z,11Z,14Z,17Z)); TG(20:5(5Z,8Z,11Z,14Z,17Z)/14:0/22:5(7Z,10Z,13Z,16Z,19Z)); TG(20:5(5Z,8Z,11Z,14Z,17Z)/14:0/22:6(4Z,7Z,10Z,13Z,16Z,19Z)); TG(20:5(5Z,8Z,11Z,14Z,17Z)/14:0/O-18:0); TG(20:5(5Z,8Z,11Z,14Z,17Z)/15:0/20:5(5Z,8Z,11Z,14Z,17Z)); TG(20:5(5Z,8Z,11Z,14Z,17Z)/15:0/22:5(7Z,10Z,13Z,16Z,19Z)); TG(20:5(5Z,8Z,11Z,14Z,17Z)/15:0/22:6(4Z,7Z,10Z,13Z,16Z,19Z)); TG(20:5(5Z,8Z,11Z,14Z,17Z)/15:0/O-18:0); TG(20:5(5Z,8Z,11Z,14Z,17Z)/16:0/20:5(5Z,8Z,11Z,14Z,17Z)); TG(20:5(5Z,8Z,11Z,14Z,17Z)/16:0/22:5(7Z,10Z,13Z,16Z,19Z)); TG(20:5(5Z,8Z,11Z,14Z,17Z)/16:0/22:6(4Z,7Z,10Z,13Z,16Z,19Z)); TG(20:5(5Z,8Z,11Z,14Z,17Z)/16:0/O-18:0); TG(20:5(5Z,8Z,11Z,14Z,17Z)/18:0/20:5(5Z,8Z,11Z,14Z,17Z)); TG(20:5(5Z,8Z,11Z,14Z,17Z)/18:0/22:5(7Z,10Z,13Z,16Z,19Z)); TG(20:5(5Z,8Z,11Z,14Z,17Z)/18:0/22:6(4Z,7Z,10Z,13Z,16Z,19Z)); TG(20:5(5Z,8Z,11Z,14Z,17Z)/18:0/O-18:0); TG(20:5(5Z,8Z,11Z,14Z,17Z)/20:0/20:5(5Z,8Z,11Z,14Z,17Z)); TG(20:5(5Z,8Z,11Z,14Z,17Z)/20:0/22:5(7Z,10Z,13Z,16Z,19Z)); TG(20:5(5Z,8Z,11Z,14Z,17Z)/20:0/22:6(4Z,7Z,10Z,13Z,16Z,19Z)); TG(20:5(5Z,8Z,11Z,14Z,17Z)/20:0/O-18:0); TG(20:5(5Z,8Z,11Z,14Z,17Z)/22:0/20:5(5Z,8Z,11Z,14Z,17Z)); TG(20:5(5Z,8Z,11Z,14Z,17Z)/22:0/22:5(7Z,10Z,13Z,16Z,19Z)); TG(20:5(5Z,8Z,11Z,14Z,17Z)/22:0/22:6(4Z,7Z,10Z,13Z,16Z,19Z)); TG(20:5(5Z,8Z,11Z,14Z,17Z)/22:0/O-18:0); TG(20:5(5Z,8Z,11Z,14Z,17Z)/24:0/20:5(5Z,8Z,11Z,14Z,17Z)); TG(20:5(5Z,8Z,11Z,14Z,17Z)/24:0/22:5(7Z,10Z,13Z,16Z,19Z)); TG(20:5(5Z,8Z,11Z,14Z,17Z)/24:0/22:6(4Z,7Z,10Z,13Z,16Z,19Z)); TG(20:5(5Z,8Z,11Z,14Z,17Z)/24:0/O-18:0); TG(20:5(5Z,8Z,11Z,14Z,17Z)/14:1(9Z)/20:5(5Z,8Z,11Z,14Z,17Z)); TG(20:5(5Z,8Z,11Z,14Z,17Z)/14:1(9Z)/22:5(7Z,10Z,13Z,16Z,19Z)); TG(20:5(5Z,8Z,11Z,14Z,17Z)/14:1(9Z)/22:6(4Z,7Z,10Z,13Z,16Z,19Z)); TG(20:5(5Z,8Z,11Z,14Z,17Z)/14:1(9Z)/O-18:0); TG(20:5(5Z,8Z,11Z,14Z,17Z)/16:1(9Z)/20:5(5Z,8Z,11Z,14Z,17Z)); TG(20:5(5Z,8Z,11Z,14Z,17Z)/16:1(9Z)/22:5(7Z,10Z,13Z,16Z,19Z)); TG(20:5(5Z,8Z,11Z,14Z,17Z)/16:1(9Z)/22:6(4Z,7Z,10Z,13Z,16Z,19Z)); TG(20:5(5Z,8Z,11Z,14Z,17Z)/16:1(9Z)/O-18:0); TG(20:5(5Z,8Z,11Z,14Z,17Z)/18:1(11Z)/20:5(5Z,8Z,11Z,14Z,17Z)); TG(20:5(5Z,8Z,11Z,14Z,17Z)/18:1(11Z)/22:5(7Z,10Z,13Z,16Z,19Z)); TG(20:5(5Z,8Z,11Z,14Z,17Z)/18:1(11Z)/22:6(4Z,7Z,10Z,13Z,16Z,19Z)); TG(20:5(5Z,8Z,11Z,14Z,17Z)/18:1(11Z)/O-18:0); TG(20:5(5Z,8Z,11Z,14Z,17Z)/18:1(9Z)/O-18:0); TG(20:5(5Z,8Z,11Z,14Z,17Z)/20:1(11Z)/20:5(5Z,8Z,11Z,14Z,17Z)); TG(20:5(5Z,8Z,11Z,14Z,17Z)/20:1(11Z)/22:5(7Z,10Z,13Z,16Z,19Z)); TG(20:5(5Z,8Z,11Z,14Z,17Z)/20:1(11Z)/22:6(4Z,7Z,10Z,13Z,16Z,19Z)); TG(20:5(5Z,8Z,11Z,14Z,17Z)/20:1(11Z)/O-18:0); TG(20:5(5Z,8Z,11Z,14Z,17Z)/20:3(5Z,8Z,11Z)/20:5(5Z,8Z,11Z,14Z,17Z)); TG(20:5(5Z,8Z,11Z,14Z,17Z)/20:3(5Z,8Z,11Z)/22:5(7Z,10Z,13Z,16Z,19Z)); TG(20:5(5Z,8Z,11Z,14Z,17Z)/20:3(5Z,8Z,11Z)/22:6(4Z,7Z,10Z,13Z,16Z,19Z)); TG(20:5(5Z,8Z,11Z,14Z,17Z)/20:3(5Z,8Z,11Z)/O-18:0); TG(20:5(5Z,8Z,11Z,14Z,17Z)/22:1(13Z)/20:5(5Z,8Z,11Z,14Z,17Z)); TG(20:5(5Z,8Z,11Z,14Z,17Z)/22:1(13Z)/22:5(7Z,10Z,13Z,16Z,19Z)); TG(20:5(5Z,8Z,11Z,14Z,17Z)/22:1(13Z)/22:6(4Z,7Z,10Z,13Z,16Z,19Z)); TG(20:5(5Z,8Z,11Z,14Z,17Z)/22:1(13Z)/O-18:0); TG(20:5(5Z,8Z,11Z,14Z,17Z)/24:1(15Z)/20:5(5Z,8Z,11Z,14Z,17Z)); TG(20:5(5Z,8Z,11Z,14Z,17Z)/24:1(15Z)/22:5(7Z,10Z,13Z,16Z,19Z)); TG(20:5(5Z,8Z,11Z,14Z,17Z)/24:1(15Z)/22:6(4Z,7Z,10Z,13Z,16Z,19Z)); TG(20:5(5Z,8Z,11Z,14Z,17Z)/24:1(15Z)/O-18:0); TG(20:5(5Z,8Z,11Z,14Z,17Z)/18:2(9Z,12Z)/O-18:0); TG(20:5(5Z,8Z,11Z,14Z,17Z)/18:3(6Z,9Z,12Z)/20:5(5Z,8Z,11Z,14Z,17Z)); TG(20:5(5Z,8Z,11Z,14Z,17Z)/18:3(6Z,9Z,12Z)/22:5(7Z,10Z,13Z,16Z,19Z)); TG(20:5(5Z,8Z,11Z,14Z,17Z)/18:3(6Z,9Z,12Z)/22:6(4Z,7Z,10Z,13Z,16Z,19Z)); TG(20:5(5Z,8Z,11Z,14Z,17Z)/18:3(6Z,9Z,12Z)/O-18:0); TG(20:5(5Z,8Z,11Z,14Z,17Z)/20:2n6/20:5(5Z,8Z,11Z,14Z,17Z)); TG(20:5(5Z,8Z,11Z,14Z,17Z)/20:2n6/22:5(7Z,10Z,13Z,16Z,19Z)); TG(20:5(5Z,8Z,11Z,14Z,17Z)/20:2n6/22:6(4Z,7Z,10Z,13Z,16Z,19Z)); TG(20:5(5Z,8Z,11Z,14Z,17Z)/20:2n6/O-18:0); TG(20:5(5Z,8Z,11Z,14Z,17Z)/20:3n6/20:5(5Z,8Z,11Z,14Z,17Z)); TG(20:5(5Z,8Z,11Z,14Z,17Z)/20:3n6/22:5(7Z,10Z,13Z,16Z,19Z)); TG(20:5(5Z,8Z,11Z,14Z,17Z)/20:3n6/22:6(4Z,7Z,10Z,13Z,16Z,19Z)); TG(20:5(5Z,8Z,11Z,14Z,17Z)/20:3n6/O-18:0); TG(20:5(5Z,8Z,11Z,14Z,17Z)/20:4(5Z,8Z,11Z,14Z)/20:5(5Z,8Z,11Z,14Z,17Z)); TG(20:5(5Z,8Z,11Z,14Z,17Z)/20:4(5Z,8Z,11Z,14Z)/22:5(7Z,10Z,13Z,16Z,19Z)); TG(20:5(5Z,8Z,11Z,14Z,17Z)/20:4(5Z,8Z,11Z,14Z)/22:6(4Z,7Z,10Z,13Z,16Z,19Z)); TG(20:5(5Z,8Z,11Z,14Z,17Z)/20:4(5Z,8Z,11Z,14Z)/O-18:0); TG(20:5(5Z,8Z,11Z,14Z,17Z)/22:2(13Z,16Z)/20:5(5Z,8Z,11Z,14Z,17Z)); TG(20:5(5Z,8Z,11Z,14Z,17Z)/22:2(13Z,16Z)/22:5(7Z,10Z,13Z,16Z,19Z)); TG(20:5(5Z,8Z,11Z,14Z,17Z)/22:2(13Z,16Z)/22:6(4Z,7Z,10Z,13Z,16Z,19Z)); TG(20:5(5Z,8Z,11Z,14Z,17Z)/22:2(13Z,16Z)/O-18:0); TG(20:5(5Z,8Z,11Z,14Z,17Z)/22:4(7Z,10Z,13Z,16Z)/20:5(5Z,8Z,11Z,14Z,17Z)); TG(20:5(5Z,8Z,11Z,14Z,17Z)/22:4(7Z,10Z,13Z,16Z)/22:5(7Z,10Z,13Z,16Z,19Z)); TG(20:5(5Z,8Z,11Z,14Z,17Z)/22:4(7Z,10Z,13Z,16Z)/22:6(4Z,7Z,10Z,13Z,16Z,19Z)); TG(20:5(5Z,8Z,11Z,14Z,17Z)/22:4(7Z,10Z,13Z,16Z)/O-18:0); TG(20:5(5Z,8Z,11Z,14Z,17Z)/22:5(4Z,7Z,10Z,13Z,16Z)/20:5(5Z,8Z,11Z,14Z,17Z)); TG(20:5(5Z,8Z,11Z,14Z,17Z)/22:5(4Z,7Z,10Z,13Z,16Z)/22:5(7Z,10Z,13Z,16Z,19Z)); TG(20:5(5Z,8Z,11Z,14Z,17Z)/22:5(4Z,7Z,10Z,13Z,16Z)/22:6(4Z,7Z,10Z,13Z,16Z,19Z)); TG(20:5(5Z,8Z,11Z,14Z,17Z)/22:5(4Z,7Z,10Z,13Z,16Z)/O-18:0); TG(20:5(5Z,8Z,11Z,14Z,17Z)/18:3(9Z,12Z,15Z)/O-18:0); TG(20:5(5Z,8Z,11Z,14Z,17Z)/18:4(6Z,9Z,12Z,15Z)/20:5(5Z,8Z,11Z,14Z,17Z)); TG(20:5(5Z,8Z,11Z,14Z,17Z)/18:4(6Z,9Z,12Z,15Z)/22:5(7Z,10Z,13Z,16Z,19Z)); TG(20:5(5Z,8Z,11Z,14Z,17Z)/18:4(6Z,9Z,12Z,15Z)/22:6(4Z,7Z,10Z,13Z,16Z,19Z)); TG(20:5(5Z,8Z,11Z,14Z,17Z)/18:4(6Z,9Z,12Z,15Z)/O-18:0); TG(20:5(5Z,8Z,11Z,14Z,17Z)/20:4(8Z,11Z,14Z,17Z)/20:5(5Z,8Z,11Z,14Z,17Z)); TG(20:5(5Z,8Z,11Z,14Z,17Z)/20:4(8Z,11Z,14Z,17Z)/22:5(7Z,10Z,13Z,16Z,19Z)); TG(20:5(5Z,8Z,11Z,14Z,17Z)/20:4(8Z,11Z,14Z,17Z)/22:6(4Z,7Z,10Z,13Z,16Z,19Z)); TG(20:5(5Z,8Z,11Z,14Z,17Z)/20:4(8Z,11Z,14Z,17Z)/O-18:0); TG(20:5(5Z,8Z,11Z,14Z,17Z)/20:5(5Z,8Z,11Z,14Z,17Z)/20:5(5Z,8Z,11Z,14Z,17Z)); TG(20:5(5Z,8Z,11Z,14Z,17Z)/20:5(5Z,8Z,11Z,14Z,17Z)/22:5(7Z,10Z,13Z,16Z,19Z)); TG(20:5(5Z,8Z,11Z,14Z,17Z)/20:5(5Z,8Z,11Z,14Z,17Z)/22:6(4Z,7Z,10Z,13Z,16Z,19Z)); TG(20:5(5Z,8Z,11Z,14Z,17Z)/20:5(5Z,8Z,11Z,14Z,17Z)/O-18:0); TG(20:5(5Z,8Z,11Z,14Z,17Z)/22:5(7Z,10Z,13Z,16Z,19Z)/20:5(5Z,8Z,11Z,14Z,17Z)); TG(20:5(5Z,8Z,11Z,14Z,17Z)/22:5(7Z,10Z,13Z,16Z,19Z)/22:5(7Z,10Z,13Z,16Z,19Z)); TG(20:5(5Z,8Z,11Z,14Z,17Z)/22:5(7Z,10Z,13Z,16Z,19Z)/22:6(4Z,7Z,10Z,13Z,16Z,19Z)); TG(20:5(5Z,8Z,11Z,14Z,17Z)/22:5(7Z,10Z,13Z,16Z,19Z)/O-18:0); TG(20:5(5Z,8Z,11Z,14Z,17Z)/22:6(4Z,7Z,10Z,13Z,16Z,19Z)/20:5(5Z,8Z,11Z,14Z,17Z)); TG(20:5(5Z,8Z,11Z,14Z,17Z)/22:6(4Z,7Z,10Z,13Z,16Z,19Z)/22:5(7Z,10Z,13Z,16Z,19Z)); TG(20:5(5Z,8Z,11Z,14Z,17Z)/22:6(4Z,7Z,10Z,13Z,16Z,19Z)/22:6(4Z,7Z,10Z,13Z,16Z,19Z)); TG(20:5(5Z,8Z,11Z,14Z,17Z)/22:6(4Z,7Z,10Z,13Z,16Z,19Z)/O-18:0); TG(20:5(5Z,8Z,11Z,14Z,17Z)/O-18:0/20:5(5Z,8Z,11Z,14Z,17Z)); TG(20:5(5Z,8Z,11Z,14Z,17Z)/O-18:0/22:5(7Z,10Z,13Z,16Z,19Z)); TG(20:5(5Z,8Z,11Z,14Z,17Z)/O-18:0/22:6(4Z,7Z,10Z,13Z,16Z,19Z)); TG(22:5(7Z,10Z,13Z,16Z,19Z)/14:0/22:5(7Z,10Z,13Z,16Z,19Z)); TG(22:5(7Z,10Z,13Z,16Z,19Z)/14:0/22:6(4Z,7Z,10Z,13Z,16Z,19Z)); TG(22:5(7Z,10Z,13Z,16Z,19Z)/14:0/O-18:0); TG(22:5(7Z,10Z,13Z,16Z,19Z)/15:0/22:5(7Z,10Z,13Z,16Z,19Z)); TG(22:5(7Z,10Z,13Z,16Z,19Z)/15:0/22:6(4Z,7Z,10Z,13Z,16Z,19Z)); TG(22:5(7Z,10Z,13Z,16Z,19Z)/15:0/O-18:0); TG(22:5(7Z,10Z,13Z,16Z,19Z)/16:0/O-18:0); TG(22:5(7Z,10Z,13Z,16Z,19Z)/18:0/22:5(7Z,10Z,13Z,16Z,19Z)); TG(22:5(7Z,10Z,13Z,16Z,19Z)/18:0/22:6(4Z,7Z,10Z,13Z,16Z,19Z)); TG(22:5(7Z,10Z,13Z,16Z,19Z)/18:0/O-18:0); TG(22:5(7Z,10Z,13Z,16Z,19Z)/20:0/22:5(7Z,10Z,13Z,16Z,19Z)); TG(22:5(7Z,10Z,13Z,16Z,19Z)/20:0/22:6(4Z,7Z,10Z,13Z,16Z,19Z)); TG(22:5(7Z,10Z,13Z,16Z,19Z)/20:0/O-18:0)